HNC47_without_fbc (Kange2014/dGSMEF): Transport, Outer Membrane
Organism: an organism or community that the file does not name
41 reactions and 24 genes.
The model file names no subsystems; reactions are grouped by the subsystem or pathway that their identifiers have in BiGG, VMH, KEGG or MetaCyc, so a group may be only a fragment of its pathway.

1. N-acetylneuraminate transport via diffusion (extracellular to periplasm)
   N-Acetylneuraminate [extracellular space] ⇌ N-Acetylneuraminate [periplasm]
   Genes: HNC47_04308 or HNC47_00932 or HNC47_02162

2. Adenosine transport via diffusion (extracellular to periplasm)
   Adenosine [extracellular space] ⇌ Adenosine [periplasm]
   Genes: HNC47_00380

3. Adenosylcobalimin transport via ton system (extermal)
   Adenosylcobalamin [extracellular space] + H+ [periplasm] → Adenosylcobalamin [periplasm] + H+ [cytosol]
   Genes: HNC47_03946 and (HNC47_01242 and HNC47_02912 and HNC47_02913)

4. Aerobactin secretion (to extracellular)
   H+ [periplasm] + Aerobactin minus Fe3 [periplasm] → Aerobactin minus Fe3 [extracellular space] + H+ [cytosol]

5. Aerobactin transport via ton system (extracellular)
   H+ [periplasm] + Aerobactin [extracellular space] → Aerobactin [periplasm] + H+ [cytosol]

6. Cobinamide transport via ton system (extermal)
   H+ [periplasm] + Cobinamide [extracellular space] → Cobinamide [periplasm] + H+ [cytosol]
   Genes: HNC47_03946 and (HNC47_01242 and HNC47_02912 and HNC47_02913)

7. Cob(1)alamin transport via ton system (extermal)
   Cob(I)alamin [extracellular space] + H+ [periplasm] → Cob(I)alamin [periplasm] + H+ [cytosol]
   Genes: HNC47_03946 and (HNC47_01242 and HNC47_02912 and HNC47_02913)

8. Chloramphenicol transport via TolC system
   H+ [periplasm] + Chloramphenicol [periplasm] → Chloramphenicol [extracellular space] + H+ [cytosol]
   Genes: HNC47_00437 and HNC47_02389 and HNC47_02939

9. Coprogen transport via ton system (extracellular)
   H+ [periplasm] + Coprogen [extracellular space] → Coprogen [periplasm] + H+ [cytosol]
   Genes: HNC47_01102 and (HNC47_01242 and HNC47_02912 and HNC47_02913)

10. Copper transport out via proton antiport
   H+ [extracellular space] + Cu+ [cytosol] → H+ [cytosol] + Cu+ [extracellular space]
   Genes: HNC47_00540 and HNC47_00541 and HNC47_00542 and HNC47_00543

11. Deoxyadenosine transport via diffusion (extracellular to periplasm)
   Deoxyadenosine [extracellular space] ⇌ Deoxyadenosine [periplasm]
   Genes: HNC47_00380

12. Deoxycytidine transport via diffusion (extracellular to periplasm)
   Deoxycytidine [extracellular space] ⇌ Deoxycytidine [periplasm]
   Genes: HNC47_00380

13. Fatty acid (dodecanoate) transport via facilitated irreversible diffusion (extracellular to periplasm)
   Dodecanoate (n-C12:0) [extracellular space] → Dodecanoate (n-C12:0) [periplasm]
   Genes: HNC47_02288

14. Doxorubicin transport via TolC system
   H+ [periplasm] + Doxorubicin [periplasm] → Doxorubicin [extracellular space] + H+ [cytosol]
   Genes: HNC47_00437 and HNC47_02389 and HNC47_02939

15. Deoxyuridine transport via diffusion (extracellular to periplasm)
   Deoxyuridine [extracellular space] ⇌ Deoxyuridine [periplasm]
   Genes: HNC47_00380

16. Ferric-dicitrate transport via ton system (extracellular)
   Fe(III)dicitrate [extracellular space] + H+ [periplasm] → H+ [cytosol] + Fe(III)dicitrate [periplasm]
   Genes: HNC47_04288 and (HNC47_01242 and HNC47_02912 and HNC47_02913)

17. Ferric 2,3-dihydroxybenzoylserine transport via ton system (extracellular)
   Ferric 2,3-dihydroxybenzoylserine [extracellular space] + H+ [periplasm] → Ferric 2,3-dihydroxybenzoylserine [periplasm] + H+ [cytosol]
   Genes: (HNC47_00777 and (HNC47_01242 and HNC47_02912 and HNC47_02913)) or (HNC47_02102 and (HNC47_01242 and HNC47_02912 and HNC47_02913))

18. Fe(III)hydroxamine transport via ton system (extracellular)
   H+ [periplasm] + Fe(III)hydroxamate [extracellular space] → Fe(III)hydroxamate [periplasm] + H+ [cytosol]
   Genes: HNC47_00155 and (HNC47_01242 and HNC47_02912 and HNC47_02913)

19. Ferrichrome transport via ton system (extracellular)
   Ferrichrome [extracellular space] + H+ [periplasm] → H+ [cytosol] + Ferrichrome [periplasm]
   Genes: HNC47_00155 and (HNC47_01242 and HNC47_02912 and HNC47_02913)

20. Fe-enterobactin transport via ton system (extracellular)
   Fe-enterobactin [extracellular space] + H+ [periplasm] → H+ [cytosol] + Fe-enterobactin [periplasm]
   Genes: HNC47_00558 and (HNC47_01242 and HNC47_02912 and HNC47_02913)

21. Ferroxamine transport via ton system (extracellular)
   Ferroxamine [extracellular space] + H+ [periplasm] → Ferroxamine [periplasm] + H+ [cytosol]
   Genes: HNC47_00155 and (HNC47_01242 and HNC47_02912 and HNC47_02913)

22. Fusidic acid transport via TolC system
   H+ [periplasm] + Fusidic acid [periplasm] → Fusidic acid [extracellular space] + H+ [cytosol]
   Genes: HNC47_00437 and HNC47_02389 and HNC47_02939

23. Guanine transport via diffusion (extracellular to periplasm)
   Guanine [extracellular space] ⇌ Guanine [periplasm]
   Genes: HNC47_00380

24. Hexadecanoate transport via facilitated irreversible diffusion (extracellular to periplasm)
   Hexadecanoate (n-C16:0) [extracellular space] → Hexadecanoate (n-C16:0) [periplasm]
   Genes: HNC47_02288

25. Hexadecenoate transport via facilitated irreversible diffusion (extracellular to periplasm)
   Hexadecenoate (n-C16:1) [extracellular space] → Hexadecenoate (n-C16:1) [periplasm]
   Genes: HNC47_02288

26. Inosine transport via diffusion (extracellular to periplasm)
   Inosine [extracellular space] ⇌ Inosine [periplasm]
   Genes: HNC47_00380

27. Minocycline transport via TolC system
   H+ [periplasm] + Minocycline [periplasm] → Minocycline [extracellular space] + H+ [cytosol]
   Genes: HNC47_00437 and HNC47_02389 and HNC47_02939

28. Myo-inositol phosphate transport via diffusion (extracellular to periplasm)
   Myo-Inositol hexakisphosphate [extracellular space] → Myo-Inositol hexakisphosphate [periplasm]

29. Octadecanoate transport via facilitated irreversible diffusion (extracellular to periplasm)
   Octadecanoate (n-C18:0) [extracellular space] → Octadecanoate (n-C18:0) [periplasm]
   Genes: HNC47_02288

30. Octadecenoate (n-C18:1) transport via facilitated irreversible diffusion (extracellular to periplasm)
   Octadecenoate (n-C18:1) [extracellular space] → Octadecenoate (n-C18:1) [periplasm]
   Genes: HNC47_02288

31. Protoheme transport irreversible out via diffusion (periplasm to extracellular)
   Protoheme [periplasm] → Protoheme [extracellular space]

32. Tetradecanoate transport via facilitated irreversible diffusion (extracellular to periplasm)
   Tetradecanoate (n-C14:0) [extracellular space] → Tetradecanoate (n-C14:0) [periplasm]
   Genes: HNC47_02288

33. Tetradecenoate transport via facilitated irreversible diffusion (extracellular to periplasm)
   Tetradecenoate (n-C14:1) [extracellular space] → Tetradecenoate (n-C14:1) [periplasm]
   Genes: HNC47_02288

34. Tetracycline transport via TolC system
   H+ [periplasm] + Tetracycline [periplasm] → Tetracycline [extracellular space] + H+ [cytosol]
   Genes: HNC47_00437 and HNC47_02389 and HNC47_02939

35. Uridine transport via diffusion (extracellular to periplasm)
   Uridine [extracellular space] ⇌ Uridine [periplasm]
   Genes: HNC47_00380

36. Salmochelin S4 Fe III transport via ton system extracellular
   H+ [periplasm] + Salmochelin-S4-Fe-III [extracellular space] → Salmochelin-S4-Fe-III [periplasm] + H+ [cytosol]
   Genes: (HNC47_00558 or HNC47_02102) and (HNC47_01242 and HNC47_02912 and HNC47_02913)

37. 4-hydroxyphenylacetate transport via diffusion (extracellular to periplasm)
   4-Hydroxyphenylacetate [extracellular space] ⇌ 4-Hydroxyphenylacetate [periplasm]
   Genes: HNC47_00255 or HNC47_00932 or HNC47_01372 or HNC47_02162

38. Novobiocin transport via diffusion (extracellular to periplasm)
   Novobiocin [extracellular space] ⇌ Novobiocin [periplasm]
   Genes: none (spontaneous)

39. Novobiocin transport via TolC system
   Novobiocin [periplasm] + H+ [periplasm] → H+ [cytosol] + Novobiocin [extracellular space]
   Genes: HNC47_00437 and HNC47_02389 and HNC47_02939

40. Rifampin transport via diffusion (extracellular to periplasm)
   Rifampin [extracellular space] ⇌ Rifampin [periplasm]
   Genes: none (spontaneous)

41. Rifampin transport via TolC system
   H+ [periplasm] + Rifampin [periplasm] → Rifampin [extracellular space] + H+ [cytosol]
   Genes: HNC47_00437 and HNC47_02389 and HNC47_02939

Genes: HNC47_04308, HNC47_00932, HNC47_02162, HNC47_00380, HNC47_03946, HNC47_01242, HNC47_02912, HNC47_02913, HNC47_00437, HNC47_02389, HNC47_02939, HNC47_01102, HNC47_00540, HNC47_00541, HNC47_00542, HNC47_00543, HNC47_02288, HNC47_04288, HNC47_00777, HNC47_02102, HNC47_00155, HNC47_00558, HNC47_00255, HNC47_01372